Lactobacillus taiwanensis strain 107q (Tjmoutinho/Lactobacillus): Pantothenate and CoA biosynthesis
Organism: Lactobacillus taiwanensis
9 reactions and 4 genes.
The model file names no subsystems; reactions are grouped by the subsystem or pathway that their identifiers have in BiGG, VMH, KEGG or MetaCyc, so a group may be only a fragment of its pathway.

1. ATP:pantothenate 4'-phosphotransferase (rxn12510_c), EC 2.7.1.33
   ATP + PAN ⇌ ADP + H+ + 4-phosphopantothenate  (cytosol)
   Genes: 508451_._22_._peg_._72 or 508451_._22_._peg_._72

2. (R)-4'-Phosphopantothenate:L-cysteine ligase (rxn09177_c), EC 6.3.2.5
   CTP + L-Cysteine + 4-phosphopantothenate → PPi + CMP + 2 H+ + (R)-4'-Phosphopantothenoyl-L-cysteine  (cytosol)
   Genes: 508451_._22_._peg_._905

3. ATP:pantothenate 4'-phosphotransferase (rxn03047_c), EC 2.7.1.33
   ATP + N-Pantothenoylcysteine ⇌ ADP + H+ + (R)-4'-Phosphopantothenoyl-L-cysteine  (cytosol)
   Genes: 508451_._22_._peg_._72

4. N-[(R)-4'-Phosphopantothenoyl]-L-cysteine carboxy-lyase (rxn02341_c), EC 4.1.1.36
   H+ + (R)-4'-Phosphopantothenoyl-L-cysteine → CO2 + Phosphopantetheine  (cytosol)
   Genes: 508451_._22_._peg_._905 and 508451_._22_._peg_._905

5. ATP:pantetheine-4'-phosphate adenylyltransferase (rxn02175_c), EC 2.7.7.3
   ATP + Phosphopantetheine ⇌ PPi + Dephospho-CoA  (cytosol)
   Genes: 508451_._22_._peg_._1604

6. ATP:dephospho-CoA 3'-phosphotransferase (rxn00100_c), EC 2.7.1.24
   ATP + Dephospho-CoA → ADP + CoA + H+  (cytosol)
   Genes: 508451_._22_._peg_._1156

7. ATP:pantothenate 4'-phosphotransferase (rxn02128_c), EC 2.7.1.33, 2.7.1.34
   ATP + Pantetheine ⇌ ADP + H+ + Phosphopantetheine  (cytosol)
   Genes: 508451_._22_._peg_._72

8. [Acyl-carrier-protein] 4'-pantetheine-phosphohydrolase (rxn06022_c), EC 3.1.4.14
   2 H+ + Phosphopantetheine + apo-ACP → H2O + ACP  (cytosol)

9. (R)-4'-Phosphopantothenate:L-cysteine ligase (rxn12512_c), EC 6.3.2.5, 6.3.2.51
   ATP + L-Cysteine + 4-phosphopantothenate → PPi + AMP + 2 H+ + (R)-4'-Phosphopantothenoyl-L-cysteine  (cytosol)
   Genes: 508451_._22_._peg_._905

Genes: 508451_._22_._peg_._905, 508451_._22_._peg_._1156, 508451_._22_._peg_._1604, 508451_._22_._peg_._72